CITRIC ACID CYCLE in an organism or community that the file does not name
Subsystem of R_reduced_model_CF_WT_P4_Bio143 (LewisLabUCSD/iCHO3K), a genome-scale metabolic model of an organism or community that the file does not name. It holds 26 reactions and 31 genes.

1. Aconitase (half-reaction A, Citrate hydro-lyase), EC 4.2.1.3
   citrate ⇌ h2o + cis-aconitate  (cytosol)
   Genes: Aco1

2. Aconitase (half-reaction B, Isocitrate hydro-lyase), EC 4.2.1.3
   isocitrate ⇌ h2o + cis-aconitate  (cytosol)
   Genes: Aco1

3. ATP-Citrate lyase, EC 2.3.3.8, 4.1.3.6
   atp c10h12n5o13p3 + CoA + citrate → oxaloacetate + phosphate + acetyl-coa + adp c10h12n5o10p2  (cytosol)
   Genes: Acly

4. malate dehydrogenase, EC 1.1.1.299, 1.1.1.37
   NAD+ + (s)-malate(2-) ⇌ H+ + NADH + oxaloacetate  (cytosol)
   Genes: Mdh1b or Mdh1

5. aconitase, EC 4.2.1.3
   citrate ⇌ isocitrate  (cytosol)
   Genes: Aco1

6. isocitrate dehydrogenase (NADP), EC 1.1.1.42
   NADP+ + isocitrate ⇌ H+ + NADPH + oxalatosuccinate(3-)  (cytosol)
   Genes: Idh1 or LOC100761102

7. oxalosuccinate carboxy-lyase, EC 1.1.1.42
   H+ + oxalatosuccinate(3-) ⇌ 2-oxoglutarate + co2  (cytosol)
   Genes: Idh1 or LOC100761102

8. isocitrate dehydrogenase (NADP)
   NADP+ + isocitrate → 2-oxoglutarate + co2 + NADPH  (cytosol)
   Genes: Idh1 or LOC100761102

9. Citrate Lyase, EC 4.1.3.6
   citrate → oxaloacetate + acetate  (cytosol)

10. fumarase, EC 4.2.1.2
   fumarate + h2o ⇌ (s)-malate(2-)  (cytosol)
   Genes: Fh

11. Isocitrate dehydrogenase (NADP+), EC 1.1.1.42
   isocitrate + NADP+ → 2-oxoglutarate + co2 + NADPH  (peroxisome)
   Genes: Idh1 or LOC100761102

12. malate dehydrogenase, peroxisomal
   (s)-malate(2-) + NAD+ ⇌ oxaloacetate + H+ + NADH  (peroxisome)
   Genes: Mdh1b or Mdh1

13. Succinate:Ubiquinone Oxidoreductase
   succinate + ubiquinone-10 → ubiquinol-10 + fumarate  (mitochondrion)
   Genes: Sdha and Sdhb and Sdhc and Sdhd

14. fumarase, mitochondrial, EC 4.2.1.2
   h2o + fumarate ⇌ (s)-malate(2-)  (mitochondrion)
   Genes: Fh

15. malate dehydrogenase, mitochondrial, EC 1.1.1.299, 1.1.1.37
   NAD+ + (s)-malate(2-) ⇌ H+ + oxaloacetate + NADH  (mitochondrion)
   Genes: Mdh2

16. citrate synthase, EC 2.3.3.1, 2.3.3.16, 2.3.3.3
   h2o + acetyl-coa + oxaloacetate → CoA + H+ + citrate  (mitochondrion)
   Genes: Cs

17. Aconitase (half-reaction A, Citrate hydro-lyase)
   citrate ⇌ h2o + cis-aconitate  (mitochondrion)
   Genes: Aco2

18. Aconitase (half-reaction B, Isocitrate hydro-lyase)
   isocitrate ⇌ h2o + cis-aconitate  (mitochondrion)
   Genes: Aco2

19. Aconitate hydratase, EC 4.2.1.3
   citrate ⇌ isocitrate  (mitochondrion)
   Genes: Aco2

20. Isocitrate dehydrogenase (NAD+), EC 1.1.1.286, 1.1.1.41
   NAD+ + isocitrate → 2-oxoglutarate + NADH + co2  (mitochondrion)
   Genes: (Idh3a and Idh3b and Idh3g) or LOC100772968

21. 2-oxoglutarate dehydrogenase, EC 1.2.1.52, 1.2.4.2, 1.8.1.4
   CoA + 2-oxoglutarate + NAD+ → NADH + co2 + succinyl-coa  (mitochondrion)
   Genes: (Dld or LOC113833384) and Dlst and (Ogdh or Ogdhl)

22. Succinate--CoA ligase (GDP-forming), EC 6.2.1.4
   CoA + succinate + gtp c10h12n5o14p3 ⇌ phosphate + succinyl-coa + gdp c10h12n5o11p2  (mitochondrion)
   Genes: Suclg1 and Suclg2

23. Succinate--CoA ligase (ADP-forming), EC 6.2.1.5
   CoA + succinate + atp c10h12n5o13p3 ⇌ adp c10h12n5o10p2 + phosphate + succinyl-coa  (mitochondrion)
   Genes: Suclg1 and Sucla2

24. Isocitrate dehydrogenase (NADP+)
   NADP+ + isocitrate ⇌ 2-oxoglutarate + co2 + NADPH  (mitochondrion)
   Genes: Idh2 or LOC100764431

25. L-Alanine:2-oxoglutarate aminotransferase Glutamate metabolism / Alanine and aspartate metabolism EC:2.6.1.2
   l-alanine + 2-oxoglutarate ⇌ pyruvate + l-glutamate(1-)  (mitochondrion)
   Genes: Gpt2

26. succinate dehydrogenase, EC 1.3.5.1
   succinate + FAD ⇌ FADH2 + fumarate  (mitochondrion)
   Genes: Sdha and Sdhd and Sdhc and Sdhb and Sdhaf2 and Sdhaf1